Folate metabolism in Streptococcus pneumoniae 5787 06
Subsystem of AGORA2 Streptococcus pneumoniae 5787 06, a genome-scale metabolic model of Streptococcus pneumoniae 5787 06, version 2.01. It holds 23 reactions and 17 genes.

- chorismate + L-glutamine → 4-amino-4-deoxychorismate + L-glutamate in the cytosol. 4-amino-4-deoxychorismate synthase (EC 2.6.1.85), encoded by 760866.3.1745_21.peg or 760866.3.561_22.peg.
- 4-amino-4-deoxychorismate → 4-Aminobenzoate + H+ + Pyruvate in the cytosol. 4-aminobenzoate synthase (EC 4.1.3.38), encoded by 760866.3.561_22.peg.
- 2-Amino-4-hydroxy-6-hydroxymethyl-7,8-dihydropteridine + 4-Aminobenzoate → Dihydropteroate + H2O in the cytosol. dihydropteroate synthase (EC 2.5.1.15), encoded by SPAR125_RS04705.
- ATP + Dihydropteroate + L-glutamate → ADP + 7,8-Dihydrofolate + H+ + phosphate in the cytosol. dihydrofolate synthase (EC 6.3.2.12), encoded by 760866.3.199_11_19.peg or 760866.3.294_11_19.peg.
- 7,8-Dihydrofolate + NADP+ ⇌ Folate + NADPH in the cytosol. dihydrofolate reductase (EC 1.5.1.3), encoded by SPAR125_RS10400.
- 7,8-Dihydrofolate + H+ + NADPH ⇌ NADP+ + 5,6,7,8-Tetrahydrofolate in the cytosol. Dihydrofolate Reductase (EC 1.5.1.3), encoded by 760866.3.1501_12.peg.
- ATP + L-glutamate + 5,6,7,8-Tetrahydrofolate → ADP + H+ + phosphate + Tetrahydrofolyl-[Glu](2) in the cytosol. TetrahydrofolateL-glutamate gamma-ligase (ADP-forming) (EC 6.3.2.17), encoded by 760866.3.199_11_19.peg or 760866.3.294_11_19.peg.
- ATP + Formate + 5,6,7,8-Tetrahydrofolate → 10-Formyltetrahydrofolate + ADP + phosphate in the cytosol. Formate-Tetrahydrofolate Ligase (EC 6.3.2.17), encoded by SPAR125_RS08865.
- 10-Formyltetrahydrofolate + ATP + 4 L-glutamate → 10-formyltetrahydrofolate-[Glu](5) + ADP + 3 H2O + H+ + phosphate in the cytosol. Folylpolyglutamate Synthetase (10Fthf) (EC 6.3.2.17), encoded by (SPAR125_RS04250 or SPAR125_RS04710) and (SPAR125_RS04250 or SPAR125_RS04710).
- H2O + 5,10-Methenyltetrahydrofolate ⇌ 10-Formyltetrahydrofolate + H+ in the cytosol. Methenyltetrahydrofolate Cyclohydrolase (EC 3.5.4.9), encoded by SPAR125_RS08865 or (SPAR125_RS06705 and SPAR125_RS06705).
- 2-Amino-4-hydroxy-6-hydroxymethyl-7,8-dihydropteridine diphosphate + 4-Aminobenzoate → Dihydropteroate + Diphosphate in the cytosol. dihydropteroate synthase (EC 2.5.1.15), encoded by 760866.3.293.peg.
- meso-2,6-Diaminoheptanedioate + H2O + NADP+ ⇌ H+ + L-2-Amino-6-oxopimelate + NADPH + Ammonium in the cytosol. Meso-diaminopimelate D-dehydrogenase (EC 1.4.1.16), encoded by 760866.3.1899.peg.
- 7,8-dihydroneopterin 3-triphosphate(4-) + H2O → Dihydroneopterin monophosphate + H+ + Diphosphate in the cytosol. Dihydroneopterin triphosphate pyrophosphatase (EC 3.6.1.-), no gene assigned.
- Dihydroneopterin monophosphate + H2O → Dihydroneopterin + phosphate in the cytosol. Dihydroneopterin monophosphate dephosphorylase (EC 3.6.1.-), no gene assigned.
- Dihydroneopterin → 2-Amino-4-hydroxy-6-hydroxymethyl-7,8-dihydropteridine + glycolaldehyde in the cytosol. dihydroneopterin aldolase (EC 4.1.2.25), encoded by 760866.3.296_7.peg.
- 2-Amino-4-hydroxy-6-hydroxymethyl-7,8-dihydropteridine + ATP → 2-Amino-4-hydroxy-6-hydroxymethyl-7,8-dihydropteridine diphosphate + AMP + H+ in the cytosol. 2-amino-4-hydroxy-6-hydroxymethyldihydropteridine diphosphokinase (EC 2.7.6.3), encoded by 760866.3.296_7.peg.
- 5-formyltetrahydrofolate(2-) + ATP → ADP + 5,10-Methenyltetrahydrofolate + phosphate in the cytosol. 5-Formethyltetrahydrofolate Cyclo-Ligase (EC 6.3.3.2), encoded by SPAR125_RS13155.
- 5,10-Methylenetetrahydrofolate + NADP+ ⇌ 5,10-Methenyltetrahydrofolate + NADPH in the cytosol. Methylenetetrahydrofolate Dehydrogenase (NADP) (EC 1.5.1.5), encoded by SPAR125_RS06705 and SPAR125_RS06705.
- 5-Methyltetrahydrofolate + NADP+ ⇌ 2 H+ + 5,10-Methylenetetrahydrofolate + NADPH in the cytosol. methylenetetrahydrofolate reductase NADPH2 (EC 1.5.1.20), encoded by SPAR125_RS08345.
- GTP + H2O → Formamidopyrimidine nucleoside triphosphate in the cytosol. GTP 7, 8-8, 9-Dihydrolase (EC 3.5.4.16), encoded by SPAR125_RS04715.
- Formamidopyrimidine nucleoside triphosphate + H2O → 2,5-Diaminopyrimidine nucleoside triphosphate + Formate + H+ in the cytosol. Formamidopyrimidine Nucleoside Triphosphate 7, 8-8, 9-Dihydrolase (EC 3.5.4.16), encoded by SPAR125_RS04715.
- 2,5-Diaminopyrimidine nucleoside triphosphate → 2,5-Diamino-6-(5-triphosphoryl-3,4-trihydroxy-2-oxopentyl)- amino-4-oxopyrimidine in the cytosol. GTP 7, 8-8, 9-Dihydrolase (EC 3.5.4.16), encoded by SPAR125_RS04715.
- 7,8-dihydroneopterin 3-triphosphate(4-) + H2O → 2,5-Diamino-6-(5-triphosphoryl-3,4-trihydroxy-2-oxopentyl)- amino-4-oxopyrimidine in the cytosol. 2-Amino-4-Hydroxy-6- (Erythro-1, 2, 3-Trihydroxypropyl) Dihydropteridine Triphosphate 7, 8-8, 9-Dihydrolase (EC 3.5.4.16), encoded by SPAR125_RS04715.

Genes: 760866.3.561_22.peg, 760866.3.1745_21.peg, 760866.3.1899.peg, SPAR125_RS10400, 760866.3.1501_12.peg, 760866.3.199_11_19.peg, 760866.3.294_11_19.peg, 760866.3.296_7.peg, SPAR125_RS04705, 760866.3.293.peg, SPAR125_RS04250, SPAR125_RS04710, SPAR125_RS13155, SPAR125_RS08865, SPAR125_RS08345, SPAR125_RS06705, SPAR125_RS04715